# Protein export - Marinobacter sp. RI1
KEGG pathway mrx03060
Organism: Marinobacter sp. RI1 (Prokaryotes > Bacteria > other Gammaproteobacteria > Marinobacter)
Derived from the reference map by orthology, which does not show that the pathway is active here.
Only part of this genome's gene assignments is listed here.
Class: Genetic Information Processing > Folding, sorting and degradation

Genes
- secA (MspRI1_32420): preprotein translocase subunit SecA [K03070; EC 7.4.2.8]
- secB (MspRI1_11850): preprotein translocase subunit SecB [K03071]
- secE (MspRI1_34580): preprotein translocase subunit SecE [K03073]
- secF (MspRI1_20740): preprotein translocase subunit SecF [K03074]
- secG (MspRI1_10970): preprotein translocase subunit SecG [K03075]
- secY (MspRI1_34250): preprotein translocase subunit SecY [K03076]
- lepB (MspRI1_30810): signal peptidase I [K03100; EC 3.4.21.89]
- lspA (MspRI1_33000): signal peptidase II [K03101; EC 3.4.23.36]
- ffh (MspRI1_31130): signal recognition particle subunit SRP54 [K03106; EC 3.6.5.4]
- ftsY (MspRI1_06680): fused signal recognition particle receptor [K03110]
- tatA (MspRI1_10030): sec-independent protein translocase protein TatA [K03116]
- tatB (MspRI1_10020): sec-independent protein translocase protein TatB [K03117]
- tatC (MspRI1_10010): sec-independent protein translocase protein TatC [K03118]
- yajC (MspRI1_20720): preprotein translocase subunit YajC [K03210]
- yidC (MspRI1_04990): YidC/Oxa1 family membrane protein insertase [K03217]
